Biotin metabolism in Salmonella enterica subsp enterica serovar Typhi str E98 3139
Subsystem of AGORA2 Salmonella enterica subsp enterica serovar Typhi str E98 3139, a genome-scale metabolic model of Salmonella enterica subsp enterica serovar Typhi str E98 3139, version 2.01. It holds 17 reactions and 9 genes.

1. 8-amino-7-oxononanoate synthase (AOXSr), EC 2.3.1.47
   L-alanine + H+ + Pimeloyl-CoA <-> 8-Amino-7-oxononanoate + CO2 + CoA  (cytosol)

2. adenosylmethionine-8-amino-7-oxononanoate transaminase (AMAOTr), EC 2.6.1.62
   8-Amino-7-oxononanoate + S-Adenosyl-L-methionine <-> S-Adenosyl-4-methylthio-2-oxobutanoate + 7,8-Diaminononanoate  (cytosol)
   Genes: 496064.4.1639.peg

3. dethiobiotin synthase (DBTS), EC 6.3.3.3
   ATP + CO2 + 7,8-Diaminononanoate -> ADP + Dethiobiotin + 3 H+ + phosphate  (cytosol)
   Genes: 496064.4.1643.peg or 496064.4.4928.peg

4. Biotin synthase (BTS4), EC 2.8.1.6
   S-Adenosyl-L-methionine + Dethiobiotin + Sulfur -> Biotin + 5-Deoxyadenosine + H+ + L-methionine  (cytosol)
   Genes: 496064.4.1640.peg

5. Biotin sulfoxide reductase (BSORx), EC 1.-.-.-
   d-biotin d-sulfoxide + H+ + NADH -> Biotin + H2O + NAD+  (cytosol)
   Genes: Salmonellentericaenterica_010200003784

6. Biotin sulfoxide reductase (BSORy), EC 1.-.-.-
   d-biotin d-sulfoxide + H+ + NADPH -> Biotin + H2O + NADP+  (cytosol)
   Genes: Salmonellentericaenterica_010200003784

7. biotin-carboxyl-carrier-protein:carbon-dioxide ligase (ADP-forming) (BTNCLi)
   Holocarboxylase (biotin covalent bound to Lys residue of apoC) + ATP + Bicarbonate -> ADP + Carboxybiotin-carboxyl-carrier protein + H+ + phosphate  (cytosol)
   Genes: Salmonellentericaenterica_010200021444 and unknown gene and Salmonellentericaenterica_010200003006 and Salmonellentericaenterica_010200021439

8. Malonyl-CoA methyltransferase BioC (MALCOAMT), EC 2.1.1.197
   S-Adenosyl-L-methionine + Malonyl-CoA -> S-Adenosyl-L-homocysteine + Malonyl-CoA methyl ester  (cytosol)

9. Malonyl-CoA condensation catalyzed by FabH (MALCOACD)
   H+ + Malonyl-[acyl-carrier protein] + Malonyl-CoA methyl ester -> 3-ketoglutaryl-ACP methyl ester + CO2 + CoA  (cytosol)

10. 3-ketoacyl-ACP-reductase (FabG) (3OAACPR1)
   3-ketoglutaryl-ACP methyl ester + H+ + NADPH -> 3-hydroxyglutaryl-ACP methyl ester + NADP+  (cytosol)

11. 3-hydroxyacyl-ACP-dehydratase (FabZ) (3HACPR1)
   3-hydroxyglutaryl-ACP methyl ester -> Enoylglutaryl-ACP methyl ester + H2O  (cytosol)

12. Enoyl-ACP-reductase (FabI) (EACPR1)
   Enoylglutaryl-ACP methyl ester + H+ + NADPH -> Glutaryl-ACP methyl ester + NADP+  (cytosol)

13. Glutaryl-ACP condensation catalyzed by FabB or FabF (GACPCD)
   Glutaryl-ACP methyl ester + H+ + Malonyl-[acyl-carrier protein] -> 3-ketopimeloyl-ACP methyl ester + acyl carrier protein + CO2  (cytosol)

14. 3-ketoacyl-ACP-reductase (FabG) (3OAACPR2)
   3-ketopimeloyl-ACP methyl ester + H+ + NADPH -> 3-hydroxypimeloyl-ACP methyl ester + NADP+  (cytosol)

15. 3-hydroxyacyl-ACP-dehydratase (FabZ) (3HACPR2)
   3-hydroxypimeloyl-ACP methyl ester -> Enoylpimeloyl-ACP methyl ester + H2O  (cytosol)

16. Enoyl-ACP-reductase (FabI) (EACPR2)
   Enoylpimeloyl-ACP methyl ester + H+ + NADPH -> NADP+ + Pimeloyl-ACP methyl ester  (cytosol)

17. Cleavage of ester from pimeloyl-ACP methyl ester (BioH) (PMACPME), EC 3.1.1.85
   H2O + Pimeloyl-ACP methyl ester -> H+ + methanol + Pimeloyl-ACP  (cytosol)
   Genes: 496064.4.1309_4.peg